Sulfur cycle - Bacillus smithii
KEGG pathway bsm01320
Organism: Bacillus smithii (Prokaryotes > Bacteria > Bacilli > Bacillus)
Projected from a reference pathway through KEGG orthologs, so not all of it need apply to this organism.
Class: Pathway map

[Assimilatory sulfate reduction, sulfate => H2S (module M00176, partly present)]
1. Sulfate => Adenylyl sulfate. ATP + Sulfate <=> Diphosphate + Adenylyl sulfate (R00529, EC 2.7.7.4). Catalysed by sulfate adenylyltransferase: BSM4216_1928.
2. Adenylyl sulfate => 3'-Phosphoadenylyl sulfate. ATP + Adenylyl sulfate <=> ADP + 3'-Phosphoadenylyl sulfate (R00509, EC 2.7.1.25). Catalysed by adenylylsulfate kinase: BSM4216_1927.
3. 3'-Phosphoadenylyl sulfate => Sulfite. Thioredoxin + 3'-Phosphoadenylyl sulfate <=> Thioredoxin disulfide + Sulfite + Adenosine 3',5'-bisphosphate (R02021, EC 1.8.4.8). Catalysed by phosphoadenosine phosphosulfate reductase: BSM4216_1929.
4. Sulfite => Hydrogen sulfide. Reaction R00858 or R00859. No gene is listed for this step.

[Further reactions]
* Hydrogen sulfide => L-Cysteine. O-Acetyl-L-serine + Hydrogen sulfide <=> L-Cysteine + Acetate (R00897, EC 2.5.1.47). Catalysed by cysteine synthase: BSM4216_0083, BSM4216_2939.

[Modules complete in this genome]
* Cysteine biosynthesis, serine => cysteine (M00021)
